One subsystem of allWorkspace (diCenzo-Lab/011_2023_Soybean_FBA), a genome-scale metabolic model of an organism or community that the file does not name: 243 reactions.
The model file names no subsystems; reactions are grouped by the subsystem or pathway that their identifiers have in BiGG, VMH, KEGG or MetaCyc, so a group may be only a fragment of its pathway.

reaction | equation | compartment | EC | gene rule | PMID
10-FORMYL-THF pc | 10-FORMYL-THF p [plastid] <=> 10-FORMYL-THF c [cytosol] | several | - | - | -
2KETOBUTYRYL-TRANS | acetoacetate [cytosol] <=> 3-KETOBUTYRATE m [mitochondrion] | several | - | - | -
2KG-2K-ADIPATE mc | 2K-ADIPATE c [cytosol] + 2-oxoglutarate [mitochondrion] <=> 2-oxoglutarate [cytosol] + 2K-ADIPATE m [mitochondrion] | several | - | - | -
2KG MAL mc | (S)-malate [cytosol] + 2-oxoglutarate [mitochondrion] <=> 2-oxoglutarate [cytosol] + (S)-malate [mitochondrion] | several | - | - | -
2KG MAL pc | (S)-malate [cytosol] + 2-oxoglutarate [plastid] <=> 2-oxoglutarate [cytosol] + (S)-malate [plastid] | several | - | - | -
2KG SUC mc | succinate [cytosol] + 2-oxoglutarate [mitochondrion] <=> 2-oxoglutarate [cytosol] + succinate [mitochondrion] | several | - | - | -
OAA SUC mc | succinate [cytosol] + OXALACETIC ACID m [mitochondrion] <=> OXALACETIC ACID c [cytosol] + succinate [mitochondrion] | several | - | - | -
OAA ACONITATE mc | H+ [cytosol] + cis-aconitate [cytosol] + OXALACETIC ACID m [mitochondrion] <=> H+ [mitochondrion] + cis-aconitate [mitochondrion] + OXALACETIC ACID c [cytosol] | several | - | - | -
MAL ACONITATE mc | H+ [cytosol] + cis-aconitate [cytosol] + (S)-malate [mitochondrion] <=> H+ [mitochondrion] + (S)-malate [cytosol] + cis-aconitate [mitochondrion] | several | - | - | -
GLT MAL pc | (S)-malate [cytosol] + L-glutamate [plastid] <=> L-glutamate [cytosol] + (S)-malate [plastid] | several | - | - | -
GLN GLU mc | L-glutamate [cytosol] + L-glutamine [mitochondrion] <=> L-glutamine [cytosol] + L-glutamate [mitochondrion] | several | - | - | -
GLN GLU pc | L-glutamate [cytosol] + L-glutamine [plastid] <=> L-glutamine [cytosol] + L-glutamate [plastid] | several | - | - | -
PRO GLU mc | L-glutamate [cytosol] + L-proline [mitochondrion] <=> L-glutamate [mitochondrion] + L-proline [cytosol] | several | - | - | -
PRO mc | L-proline [mitochondrion] <=> L-proline [cytosol] | several | - | - | -
PRO pc | PRO p [plastid] <=> L-proline [cytosol] | several | - | - | -
GLT xc | GLT x [peroxisome] <=> L-glutamate [cytosol] | several | - | - | -
MAL ISOCITRATE mc | H+ [cytosol] + D-threo-isocitrate [cytosol] + (S)-malate [mitochondrion] <=> H+ [mitochondrion] + (S)-malate [cytosol] + D-threo-isocitrate [mitochondrion] | several | - | - | -
MAL xc | MAL x [peroxisome] <=> (S)-malate [cytosol] | several | - | - | -
OAA MAL mc | (S)-malate [cytosol] + OXALACETIC ACID m [mitochondrion] <=> (S)-malate [mitochondrion] + OXALACETIC ACID c [cytosol] | several | - | - | -
OAA CIT mc | H+ [cytosol] + citrate [cytosol] + OXALACETIC ACID m [mitochondrion] <=> H+ [mitochondrion] + citrate [mitochondrion] + OXALACETIC ACID c [cytosol] | several | - | - | -
OAA xc | OXALACETIC ACID x [peroxisome] <=> OXALACETIC ACID c [cytosol] | several | - | - | -
PROTON mc | H+ [cytosol] <=> H+ [mitochondrion] | several | - | - | -
PYRUVATE H+ mc | H+ [mitochondrion] + pyruvate [mitochondrion] <=> pyruvate [cytosol] + Pumped-PROTON m [mitochondrion] | several | - | - | -
PYRUVATE pc | PYRUVATE p [plastid] <=> pyruvate [cytosol] | several | - | - | -
Pi H+ mc | H+ [mitochondrion] + phosphate [mitochondrion] <=> Pumped-PROTON m [mitochondrion] + phosphate [cytosol] | several | - | - | -
SUC Pi mc | phosphate [cytosol] + succinate [mitochondrion] <=> succinate [cytosol] + phosphate [mitochondrion] | several | - | - | -
2OXOBUT-TRANS | 2-oxobutanoate [plastid] <=> 2-oxobutanoate [cytosol] | several | - | - | -
4-AMINO-BUTYRATE mc | 4-AMINO-BUTYRATE m [mitochondrion] <=> 4-AMINO-BUTYRATE c [cytosol] | several | - | - | -
5-METHYL-THF pc | 5-METHYL-THF p [plastid] <=> 5-METHYL-THF c [cytosol] | several | - | - | -
ACETALD mc | ACETALD m [mitochondrion] <=> ACETALD c [cytosol] | several | - | - | -
ACET mc | acetate [mitochondrion] <=> ACET c [cytosol] | several | - | - | -
ACET pc | ACET p [plastid] <=> ACET c [cytosol] | several | - | - | -
AMP ATP xc | ATP [cytosol] + AMP [peroxisome] <=> AMP [cytosol] + ATP [peroxisome] | several | - | - | -
AMP pc | AMP p [plastid] <=> AMP [cytosol] | several | - | - | -
ARG mc | L-arginine [mitochondrion] <=> L-arginine [cytosol] | several | - | - | -
ARG ORNITHINE mc | L-arginine [mitochondrion] + L-ornithine [cytosol] <=> L-arginine [cytosol] + L-ornithine [mitochondrion] | several | - | - | -
ASCORBATE CPD-330 mc | L-ascorbate [mitochondrion] + L-galactono-1,4-lactone [cytosol] <=> L-ascorbate [cytosol] + L-galactono-1,4-lactone [mitochondrion] | several | - | - | -
ATP ADP Pi pc | phosphate [cytosol] + ADP [cytosol] + ATP [plastid] <=> phosphate [plastid] + ATP [cytosol] + ADP [plastid] | several | - | - | -
ATP ADP xc | ADP [cytosol] + ATP [peroxisome] <=> ATP [cytosol] + ADP [peroxisome] | several | - | - | -
ATP AMP mc | AMP [cytosol] + ATP [mitochondrion] <=> ATP [cytosol] + AMP [mitochondrion] | several | - | - | -
ATP pc | ATP [plastid] <=> ATP [cytosol] | several | - | - | -
Alpha-Linolenate | Alpha-linolenate [plastid] <=> Alpha-linolenate [cytosol] | several | - | - | -
CO2 mc | CO2 [mitochondrion] <=> CO2 [cytosol] | several | - | - | -
CO2 pc | CARBON-DIOXIDE p [plastid] <=> CO2 [cytosol] | several | - | - | -
CO2 xc | CARBON-DIOXIDE x [peroxisome] <=> CO2 [cytosol] | several | - | - | -
CPD-4211 xc | CPD-4211 x [peroxisome] <=> CPD-4211 c [cytosol] | several | - | - | -
CPD-499 xc | CPD-499 x [peroxisome] <=> CPD-499 c [cytosol] | several | - | - | -
CYS mc | CYS m [mitochondrion] <=> L-cysteine [cytosol] | several | - | - | -
CYS pc | CYS p [plastid] <=> L-cysteine [cytosol] | several | - | - | -
DELTA3-ISOPENTENYL-PP pc | DELTA3-ISOPENTENYL-PP p [plastid] <=> DELTA3-ISOPENTENYL-PP c [cytosol] | several | - | - | -
DELTA3-ISOPENTENYL-PP xc | DELTA3-ISOPENTENYL-PP x [peroxisome] <=> DELTA3-ISOPENTENYL-PP c [cytosol] | several | - | - | -
DHAP Pi pc | phosphate [cytosol] + dihydroxyacetone phosphate [plastid] <=> dihydroxyacetone phosphate [cytosol] + phosphate [plastid] | several | - | - | -
DI-H-OROTATE pc | DI-H-OROTATE p [plastid] <=> DI-H-OROTATE c [cytosol] | several | - | - | -
DUMP mc | DUMP m [mitochondrion] <=> DUMP c [cytosol] | several | - | - | -
FORMATE pc | FORMATE p [plastid] <=> FORMATE c [cytosol] | several | - | - | -
FUM pc | FUM p [plastid] <=> fumarate [cytosol] | several | - | - | -
GAP 3PGA pc | D-glyceraldehyde 3-phosphate [plastid] + 3-phospho-D-glycerate [cytosol] <=> D-glyceraldehyde 3-phosphate [cytosol] + 3-phospho-D-glycerate [plastid] | several | - | - | -
GLUTACONYL-COA CO-A mc | coenzyme A [cytosol] + GLUTACONYL-COA m [mitochondrion] <=> coenzyme A [mitochondrion] + GLUTACONYL-COA c [cytosol] | several | - | - | -
GLUTACONYL-COA CO-A xc | coenzyme A [cytosol] + GLUTACONYL-COA x [peroxisome] <=> coenzyme A [peroxisome] + GLUTACONYL-COA c [cytosol] | several | - | - | -
GLYCERATE pc | GLYCERATE p [plastid] <=> GLYCERATE c [cytosol] | several | - | - | -
Glycerate xc | GLYCERATE x [peroxisome] <=> GLYCERATE c [cytosol] | several | - | - | -
GLYOX pc | GLYOX p [plastid] <=> GLYOX c [cytosol] | several | - | - | -
GLYOX xc | GLYOX x [peroxisome] <=> GLYOX c [cytosol] | several | - | - | -
GLY pc | GLY p [plastid] <=> GLY c [cytosol] | several | - | - | -
GLY xc | GLY x [peroxisome] <=> GLY c [cytosol] | several | - | - | -
Glycolate pc | GLYCOLLATE p [plastid] <=> GLYCOLLATE c [cytosol] | several | - | - | -
Glycolate xc | GLYCOLLATE x [peroxisome] <=> GLYCOLLATE c [cytosol] | several | - | - | -
H2O pc | H2O [plastid] <=> H2O [cytosol] | several | - | - | -
ARACHIDIC | H2O [cytosol] + ATP [cytosol] + arachidate [cytosol] => H+ [cytosol] + phosphate [cytosol] + ADP [cytosol] + arachidate [peroxisome] | several | - | - | -
PROTON pc | H+ [cytosol] <=> H+ [plastid] | several | - | - | -
Pi H+ pc | H+ [plastid] + phosphate [plastid] <=> H+ [cytosol] + phosphate [cytosol] | several | - | - | -
PROTON xc | H+ [cytosol] <=> H+ [peroxisome] | several | - | - | -
H2O xc | H2O [peroxisome] <=> H2O [cytosol] | several | - | - | -
PALMITATE rev xc | 2 H2O [cytosol] + 2 ATP [cytosol] + palmitate [cytosol] => 2 H+ [cytosol] + 2 phosphate [cytosol] + 2 ADP [cytosol] + PALMITATE x [peroxisome] | several | - | - | -
HIS pc | HIS p [plastid] <=> L-histidine [cytosol] | several | - | - | -
HOMO-CYS pc | HOMO-CYS p [plastid] <=> HOMO-CYS c [cytosol] | several | - | - | -
HS mc | HS m [mitochondrion] <=> hydrogen sulfide [cytosol] | several | - | - | -
HS pc | hydrogen sulfide [plastid] <=> hydrogen sulfide [cytosol] | several | - | - | -
ILE pc | ILE p [plastid] <=> ILE c [cytosol] | several | - | - | -
L-ASPARTATE pc | L-ASPARTATE p [plastid] <=> L-aspartate [cytosol] | several | - | - | -
L-ASPARTATE xc | L-ASPARTATE x [peroxisome] <=> L-aspartate [cytosol] | several | - | - | -
L-GAMMA-GLUTAMYLCYSTEINE pc | L-GAMMA-GLUTAMYLCYSTEINE p [plastid] <=> L-GAMMA-GLUTAMYLCYSTEINE c [cytosol] | several | - | - | -
LEU pc | LEU p [plastid] <=> LEU c [cytosol] | several | - | - | -
LYS pc | LYS p [plastid] <=> L-lysine [cytosol] | several | - | - | -
Linoleate | LINOLEIC ACID p [plastid] <=> LINOLEIC ACID c [cytosol] | several | - | - | -
MALTOSE pc | MALTOSE p [plastid] <=> maltose [cytosol] | several | - | - | -
METHYLENE-THF mc | METHYLENE-THF m [mitochondrion] <=> METHYLENE-THF c [cytosol] | several | - | - | -
METHYLENE-THF pc | METHYLENE-THF p [plastid] <=> METHYLENE-THF c [cytosol] | several | - | - | -
MET pc | MET p [plastid] <=> MET c [cytosol] | several | - | - | -
MG+2 pc | Mg+2 p [plastid] <=> MG+2 c [cytosol] | several | - | - | -
NITRITE pc | NITRITE p [plastid] <=> NITRITE c [cytosol] | several | - | - | -
O2 mc | OXYGEN-MOLECULE m [mitochondrion] <=> oxygen [cytosol] | several | - | - | -
O2 pc | oxygen [plastid] <=> oxygen [cytosol] | several | - | - | -
O2 xc | oxygen [peroxisome] <=> oxygen [cytosol] | several | - | - | -
OROTATE pc | OROTATE p [plastid] <=> OROTATE c [cytosol] | several | - | - | -
Oleate | OLEATE-CPD p [plastid] <=> oleate [cytosol] | several | - | - | -
PALMITATE pc | PALMITATE p [plastid] <=> palmitate [cytosol] | several | - | - | -
PEP Pi pc | phosphate [cytosol] + phosphoenolpyruvate [plastid] <=> phosphate [plastid] + phosphoenolpyruvate [cytosol] | several | - | - | -
PHE pc | PHE p [plastid] <=> PHE c [cytosol] | several | - | - | -
Pi xc | Pi x [peroxisome] <=> phosphate [cytosol] | several | - | - | -
S-ALLANTOIN xc | S-ALLANTOIN x [peroxisome] <=> S-ALLANTOIN c [cytosol] | several | - | - | -
SAM SHAC pc | S-adenosyl-L-homocysteine [cytosol] + S-adenosyl-L-methionine [plastid] <=> S-adenosyl-L-methionine [cytosol] + S-adenosyl-L-homocysteine [plastid] | several | - | - | -
SER mc | SER m [mitochondrion] <=> SER c [cytosol] | several | - | - | -
SER pc | SER p [plastid] <=> SER c [cytosol] | several | - | - | -
SER xc | SER x [peroxisome] <=> SER c [cytosol] | several | - | - | -
SO4 pc | SULFATE p [plastid] <=> sulfate [cytosol] | several | - | - | -
Stearate | stearate [plastid] <=> stearate [cytosol] | several | - | - | -
THF mc | THF m [mitochondrion] <=> THF c [cytosol] | several | - | - | -
THF pc | THF p [plastid] <=> THF c [cytosol] | several | - | - | -
THREO-DS-ISO-CITRATE xc | THREO-DS-ISO-CITRATE x [peroxisome] <=> D-threo-isocitrate [cytosol] | several | - | - | -
THR pc | THR p [plastid] <=> THR c [cytosol] | several | - | - | -
TMP mc | TMP m [mitochondrion] <=> TMP c [cytosol] | several | - | - | -
TRP pc | TRP p [plastid] <=> TRP c [cytosol] | several | - | - | -
TYR pc | TYR p [plastid] <=> TYR c [cytosol] | several | - | - | -
UBIQUINONE UBIQUINOL mc | an ubiquinone [mitochondrion] + an ubiquinol [cytosol] <=> an ubiquinol [mitochondrion] + an ubiquinone [cytosol] | several | - | - | -
URATE xc | URATE x [peroxisome] <=> URATE c [cytosol] | several | - | - | -
UREA mc | UREA m [mitochondrion] <=> urea [cytosol] | several | - | - | -
UTP pc | UTP p [plastid] <=> UTP c [cytosol] | several | - | - | -
VAL pc | VAL p [plastid] <=> VAL c [cytosol] | several | - | - | -
X5P Pi pc | D-xylulose 5-phosphate [plastid] + phosphate [cytosol] <=> phosphate [plastid] + D-xylulose 5-phosphate [cytosol] | several | - | - | -
10-FORMYL-THF pc | Root_10-FORMYL-THF [plastid] <=> Root_10-FORMYL-THF [cytosol] | several | - | - | -
2-KETOGLUTARATE xc | Root_2-KETOGLUTARATE [peroxisome] <=> Root_2-KETOGLUTARATE [cytosol] | several | - | - | -
2KG-2K-ADIPATE mc | Root_2K-ADIPATE [cytosol] + Root_2-KETOGLUTARATE [mitochondrion] <=> Root_2-KETOGLUTARATE [cytosol] + Root_2K-ADIPATE [mitochondrion] | several | - | - | -
2KG CIT mc | H+ [cytosol] + Root_2-KETOGLUTARATE [mitochondrion] + Root_CIT [cytosol] <=> Root_PROTON [mitochondrion] + Root_2-KETOGLUTARATE [cytosol] + Root_CIT [mitochondrion] | several | - | - | -
2KG MAL pc | Root_MAL [cytosol] + Root_2-KETOGLUTARATE [plastid] <=> Root_2-KETOGLUTARATE [cytosol] + Root_MAL [plastid] | several | - | - | -
GLT MAL pc | Root_MAL [cytosol] + Root_GLT [plastid] <=> L-glutamate [cytosol] + Root_MAL [plastid] | several | - | - | -
GLN GLU mc | L-glutamate [cytosol] + Root_GLN [mitochondrion] <=> L-glutamine [cytosol] + Root_GLT [mitochondrion] | several | - | - | -
GLN GLU pc | L-glutamate [cytosol] + Root_GLN [plastid] <=> L-glutamine [cytosol] + Root_GLT [plastid] | several | - | - | -
L-ASPARTATE GLU mc | L-glutamate [cytosol] + Root_L-ASPARTATE [mitochondrion] <=> L-aspartate [cytosol] + Root_GLT [mitochondrion] | several | - | - | -
L-ASPARTATE pc | Root_L-ASPARTATE [plastid] <=> L-aspartate [cytosol] | several | - | - | -
L-ASPARTATE xc | Root_L-ASPARTATE [peroxisome] <=> L-aspartate [cytosol] | several | - | - | -
GLT xc | Root_GLT [peroxisome] <=> L-glutamate [cytosol] | several | - | - | -
CIT ACONITATE mc | Root_CIT [mitochondrion] + Root_CIS-ACONITATE [cytosol] <=> Root_CIT [cytosol] + Root_CIS-ACONITATE [mitochondrion] | several | - | - | -
OAA ACONITATE mc | H+ [cytosol] + Root_CIS-ACONITATE [cytosol] + Root_OXALACETIC_ACID [mitochondrion] <=> Root_PROTON [mitochondrion] + Root_OXALACETIC_ACID [cytosol] + Root_CIS-ACONITATE [mitochondrion] | several | - | - | -
OAA Pi mc | phosphate [cytosol] + Root_OXALACETIC_ACID [mitochondrion] <=> Root_OXALACETIC_ACID [cytosol] + Root_Pi [mitochondrion] | several | - | - | -
OAA SUC mc | Root_OXALACETIC_ACID [mitochondrion] + Root_SUC [cytosol] <=> Root_OXALACETIC_ACID [cytosol] + Root_SUC [mitochondrion] | several | - | - | -
OAA xc | Root_OXALACETIC_ACID [peroxisome] <=> Root_OXALACETIC_ACID [cytosol] | several | - | - | -
SUC CIT mc | H+ [cytosol] + Root_CIT [cytosol] + Root_SUC [mitochondrion] <=> Root_PROTON [mitochondrion] + Root_CIT [mitochondrion] + Root_SUC [cytosol] | several | - | - | -
MAL CIT mc | H+ [cytosol] + Root_CIT [cytosol] + Root_MAL [mitochondrion] <=> Root_PROTON [mitochondrion] + Root_CIT [mitochondrion] + Root_MAL [cytosol] | several | - | - | -
MAL Pi mc | phosphate [cytosol] + Root_MAL [mitochondrion] <=> Root_MAL [cytosol] + Root_Pi [mitochondrion] | several | - | - | -
MAL xc | Root_MAL [peroxisome] <=> Root_MAL [cytosol] | several | - | - | -
Pi H+ mc | Root_PROTON [mitochondrion] + Root_Pi [mitochondrion] <=> phosphate [cytosol] + Root_Pumped-PROTON [mitochondrion] | several | - | - | -
PYRUVATE H+ mc | Root_PROTON [mitochondrion] + Root_PYRUVATE [mitochondrion] <=> Root_Pumped-PROTON [mitochondrion] + Root_PYRUVATE [cytosol] | several | - | - | -
PYRUVATE pc | Root_PYRUVATE [plastid] <=> Root_PYRUVATE [cytosol] | several | - | - | -
PROTON mc | H+ [cytosol] <=> Root_PROTON [mitochondrion] | several | - | - | -
SUC FUM mc | Root_FUM [cytosol] + Root_SUC [mitochondrion] <=> Root_FUM [mitochondrion] + Root_SUC [cytosol] | several | - | - | -
2KETOBUTYRYL-TRANS | Root_3-KETOBUTYRATE [cytosol] <=> Root_3-KETOBUTYRATE [mitochondrion] | several | - | - | -
2OXOBUT-TRANS | Root_2-OXOBUTANOATE [plastid] <=> Root_2-OXOBUTANOATE [cytosol] | several | - | - | -
4-AMINO-BUTYRATE mc | Root_4-AMINO-BUTYRATE [mitochondrion] <=> Root_4-AMINO-BUTYRATE [cytosol] | several | - | - | -
5-METHYL-THF pc | Root_5-METHYL-THF [plastid] <=> Root_5-METHYL-THF [cytosol] | several | - | - | -
ACETALD mc | Root_ACETALD [mitochondrion] <=> Root_ACETALD [cytosol] | several | - | - | -
ACET mc | Root_ACET [mitochondrion] <=> Root_ACET [cytosol] | several | - | - | -
ACET pc | Root_ACET [plastid] <=> Root_ACET [cytosol] | several | - | - | -
ACET xc | Root_ACET [peroxisome] <=> Root_ACET [cytosol] | several | - | - | -
AMINO-OH-HYDROXYMETHYL-DIHYDROPTERIDINE mc | Root_AMINO-OH-HYDROXYMETHYL-DIHYDROPTERIDINE [mitochondrion] <=> Root_AMINO-OH-HYDROXYMETHYL-DIHYDROPTERIDINE [cytosol] | several | - | - | -
AMP pc | Root_AMP [plastid] <=> Root_AMP [cytosol] | several | - | - | -
AMP ATP xc | Root_ATP [cytosol] + Root_AMP [peroxisome] <=> Root_AMP [cytosol] + Root_ATP [peroxisome] | several | - | - | -
ATP AMP mc | Root_AMP [cytosol] + Root_ATP [mitochondrion] <=> Root_ATP [cytosol] + Root_AMP [mitochondrion] | several | - | - | -
ATP ADP Pi pc | phosphate [cytosol] + Root_ATP [plastid] + Root_ADP [cytosol] <=> Root_Pi [plastid] + Root_ADP [plastid] + Root_ATP [cytosol] | several | - | - | -
ATP ADP mc | Root_ADP [cytosol] + Root_ATP [mitochondrion] <=> Root_ATP [cytosol] + Root_ADP [mitochondrion] | several | - | - | -
ATP ADP xc | Root_ADP [cytosol] + Root_ATP [peroxisome] <=> Root_ATP [cytosol] + Root_ADP [peroxisome] | several | - | - | -
ATP pc | Root_ATP [plastid] <=> Root_ATP [cytosol] | several | - | - | -
G6P Pi pc | phosphate [cytosol] + Root_GLC-6-P [plastid] <=> Root_Pi [plastid] + Root_GLC-6-P [cytosol] | several | - | - | -
GAP Pi pc | phosphate [cytosol] + Root_GAP [plastid] <=> Root_GAP [cytosol] + Root_Pi [plastid] | several | - | - | -
PEP Pi pc | phosphate [cytosol] + Root_PHOSPHO-ENOL-PYRUVATE [plastid] <=> Root_Pi [plastid] + Root_PHOSPHO-ENOL-PYRUVATE [cytosol] | several | - | - | -
Pi H+ pc | Root_PROTON [plastid] + Root_Pi [plastid] <=> H+ [cytosol] + phosphate [cytosol] | several | - | - | -
PROTON pc | H+ [cytosol] <=> Root_PROTON [plastid] | several | - | - | -
PROTON xc | H+ [cytosol] <=> Root_PROTON [peroxisome] | several | - | - | -
X5P Pi pc | phosphate [cytosol] + Root_XYLULOSE-5-PHOSPHATE [plastid] <=> Root_Pi [plastid] + Root_XYLULOSE-5-PHOSPHATE [cytosol] | several | - | - | -
ARG ORNITHINE mc | Root_ARG [mitochondrion] + Root_L-ORNITHINE [cytosol] <=> L-arginine [cytosol] + Root_L-ORNITHINE [mitochondrion] | several | - | - | -
ARG mc | Root_ARG [mitochondrion] <=> L-arginine [cytosol] | several | - | - | -
ASCORBATE CPD-330 mc | Root_ASCORBATE [mitochondrion] + Root_CPD-330 [cytosol] <=> Root_ASCORBATE [cytosol] + Root_CPD-330 [mitochondrion] | several | - | - | -
Alpha-Linolenate | Root_LINOLENIC_ACID [plastid] <=> Root_LINOLENIC_ACID [cytosol] | several | - | - | -
CO2 mc | Root_CARBON-DIOXIDE [mitochondrion] <=> Root_CARBON-DIOXIDE [cytosol] | several | - | - | -
CO2 pc | Root_CARBON-DIOXIDE [plastid] <=> Root_CARBON-DIOXIDE [cytosol] | several | - | - | -
CO2 xc | Root_CARBON-DIOXIDE [peroxisome] <=> Root_CARBON-DIOXIDE [cytosol] | several | - | - | -
CPD-4211 xc | Root_CPD-4211 [peroxisome] <=> Root_CPD-4211 [cytosol] | several | - | - | -
CPD-499 xc | Root_CPD-499 [peroxisome] <=> Root_CPD-499 [cytosol] | several | - | - | -
CYS mc | Root_CYS [mitochondrion] <=> Root_CYS [cytosol] | several | - | - | -
CYS pc | Root_CYS [plastid] <=> Root_CYS [cytosol] | several | - | - | -
DELTA3-ISOPENTENYL-PP pc | Root_DELTA3-ISOPENTENYL-PP [plastid] <=> Root_DELTA3-ISOPENTENYL-PP [cytosol] | several | - | - | -
DI-H-OROTATE pc | Root_DI-H-OROTATE [plastid] <=> Root_DI-H-OROTATE [cytosol] | several | - | - | -
DUMP mc | Root_DUMP [mitochondrion] <=> Root_DUMP [cytosol] | several | - | - | -
FORMATE pc | Root_FORMATE [plastid] <=> Root_FORMATE [cytosol] | several | - | - | -
FUM pc | Root_FUM [plastid] <=> Root_FUM [cytosol] | several | - | - | -
GLUTACONYL-COA CO-A mc | Root_CO-A [cytosol] + Root_GLUTACONYL-COA [mitochondrion] <=> Root_CO-A [mitochondrion] + Root_GLUTACONYL-COA [cytosol] | several | - | - | -
GLUTACONYL-COA CO-A xc | Root_CO-A [cytosol] + Root_GLUTACONYL-COA [peroxisome] <=> Root_CO-A [peroxisome] + Root_GLUTACONYL-COA [cytosol] | several | - | - | -
GLYCERATE pc | Root_GLYCERATE [plastid] <=> Root_GLYCERATE [cytosol] | several | - | - | -
GLYOX pc | Root_GLYOX [plastid] <=> Root_GLYOX [cytosol] | several | - | - | -
GLYOX xc | Root_GLYOX [peroxisome] <=> Root_GLYOX [cytosol] | several | - | - | -
GLY pc | Root_GLY [plastid] <=> GLY c [cytosol] | several | - | - | -
GLY xc | Root_GLY [peroxisome] <=> GLY c [cytosol] | several | - | - | -
Glycolate pc | Root_GLYCOLLATE [plastid] <=> Root_GLYCOLLATE [cytosol] | several | - | - | -
Glycolate xc | Root_GLYCOLLATE [peroxisome] <=> Root_GLYCOLLATE [cytosol] | several | - | - | -
H2O xc | Root_WATER [peroxisome] <=> H2O [cytosol] | several | - | - | -
HIS pc | Root_HIS [plastid] <=> L-histidine [cytosol] | several | - | - | -
HOMO-CYS pc | Root_HOMO-CYS [plastid] <=> Root_HOMO-CYS [cytosol] | several | - | - | -
HS mc | Root_HS [mitochondrion] <=> Root_HS [cytosol] | several | - | - | -
HS pc | Root_HS [plastid] <=> Root_HS [cytosol] | several | - | - | -
ILE pc | Root_ILE [plastid] <=> ILE c [cytosol] | several | - | - | -
L-GAMMA-GLUTAMYLCYSTEINE pc | Root_L-GAMMA-GLUTAMYLCYSTEINE [plastid] <=> Root_L-GAMMA-GLUTAMYLCYSTEINE [cytosol] | several | - | - | -
LEU mc | Root_LEU [mitochondrion] <=> LEU c [cytosol] | several | - | - | -
LEU pc | Root_LEU [plastid] <=> LEU c [cytosol] | several | - | - | -
LYS pc | Root_LYS [plastid] <=> L-lysine [cytosol] | several | - | - | -
Linoleate | Root_LINOLEIC_ACID [plastid] <=> Root_LINOLEIC_ACID [cytosol] | several | - | - | -
METHYLENE-THF mc | Root_METHYLENE-THF [mitochondrion] <=> Root_METHYLENE-THF [cytosol] | several | - | - | -
METHYLENE-THF pc | Root_METHYLENE-THF [plastid] <=> Root_METHYLENE-THF [cytosol] | several | - | - | -
MET pc | Root_MET [plastid] <=> Root_MET [cytosol] | several | - | - | -
MG+2 pc | Root_Mg+2 [plastid] <=> MG+2 c [cytosol] | several | - | - | -
NITRITE pc | Root_NITRITE [plastid] <=> Root_NITRITE [cytosol] | several | - | - | -
O2 mc | Root_OXYGEN-MOLECULE [mitochondrion] <=> Root_OXYGEN-MOLECULE [cytosol] | several | - | - | -
O2 pc | Root_OXYGEN-MOLECULE [plastid] <=> Root_OXYGEN-MOLECULE [cytosol] | several | - | - | -
O2 xc | Root_OXYGEN-MOLECULE [peroxisome] <=> Root_OXYGEN-MOLECULE [cytosol] | several | - | - | -
OROTATE pc | Root_OROTATE [plastid] <=> Root_OROTATE [cytosol] | several | - | - | -
Oleate | Root_OLEATE-CPD [plastid] <=> Root_OLEATE-CPD [cytosol] | several | - | - | -
P-AMINO-BENZOATE mc | Root_P-AMINO-BENZOATE [mitochondrion] <=> Root_P-AMINO-BENZOATE [cytosol] | several | - | - | -
P-AMINO-BENZOATE pc | Root_P-AMINO-BENZOATE [plastid] <=> Root_P-AMINO-BENZOATE [cytosol] | several | - | - | -
PALMITATE pc | Root_PALMITATE [plastid] <=> Root_PALMITATE [cytosol] | several | - | - | -
PHE pc | Root_PHE [plastid] <=> Root_PHE [cytosol] | several | - | - | -
PRO mc | Root_PRO [mitochondrion] <=> L-proline [cytosol] | several | - | - | -
PRO pc | Root_PRO [plastid] <=> L-proline [cytosol] | several | - | - | -
Pi xc | Root_Pi [peroxisome] <=> phosphate [cytosol] | several | - | - | -
S-ALLANTOIN xc | Root_S-ALLANTOIN [peroxisome] <=> Root_S-ALLANTOIN [cytosol] | several | - | - | -
SAM SHAC pc | Root_ADENOSYL-HOMO-CYS [cytosol] + Root_S-ADENOSYLMETHIONINE [plastid] <=> Root_S-ADENOSYLMETHIONINE [cytosol] + Root_ADENOSYL-HOMO-CYS [plastid] | several | - | - | -
SER mc | Root_SER [mitochondrion] <=> SER c [cytosol] | several | - | - | -
SER pc | Root_SER [plastid] <=> SER c [cytosol] | several | - | - | -
SO3 xc | Root_SO3 [peroxisome] <=> Root_SO3 [cytosol] | several | - | - | -
SO4 pc | Root_SULFATE [plastid] <=> sulfate [cytosol] | several | - | - | -
SO4 xc | Root_SULFATE [peroxisome] <=> sulfate [cytosol] | several | - | - | -
Stearate | Root_STEARIC_ACID [plastid] <=> Root_STEARIC_ACID [cytosol] | several | - | - | -
THF mc | Root_THF [mitochondrion] <=> Root_THF [cytosol] | several | - | - | -
THF pc | Root_THF [plastid] <=> Root_THF [cytosol] | several | - | - | -
THREO-DS-ISO-CITRATE xc | Root_THREO-DS-ISO-CITRATE [peroxisome] <=> Root_THREO-DS-ISO-CITRATE [cytosol] | several | - | - | -
THR pc | Root_THR [plastid] <=> THR c [cytosol] | several | - | - | -
TMP mc | Root_TMP [mitochondrion] <=> Root_TMP [cytosol] | several | - | - | -
TRP pc | Root_TRP [plastid] <=> Root_TRP [cytosol] | several | - | - | -
TYR pc | Root_TYR [plastid] <=> Root_TYR [cytosol] | several | - | - | -
UBIQUINONE UBIQUINOL mc | Root_Ubiquinones [mitochondrion] + Root_Ubiquinols [cytosol] <=> Root_Ubiquinols [mitochondrion] + Root_Ubiquinones [cytosol] | several | - | - | -
URATE xc | Root_URATE [peroxisome] <=> Root_URATE [cytosol] | several | - | - | -
UTP pc | Root_UTP [plastid] <=> Root_UTP [cytosol] | several | - | - | -
VAL pc | Root_VAL [plastid] <=> VAL c [cytosol] | several | - | - | -
L-CITRULLINE pc | L-citrulline [plastid] <=> L-citrulline [cytosol] | several | - | - | -
ORNITHINE CITRULLINE pc | L-ornithine [plastid] + L-citrulline [cytosol] <=> L-ornithine [cytosol] + L-citrulline [plastid] | several | - | - | -

Subsystem: Transport